AGORA2 Escherichia coli TA143: Transport, periplasmatic (part 4 of 6)
Organism: Escherichia coli TA143
1146 reactions.

571. Glycyl-L-aspartate transport via ABC system, periplasmatic (GLYASPabcpp)
   ATP [cytosol] + Glycyl-L-aspartate [periplasm] + H2O [cytosol] => ADP [cytosol] + Glycyl-L-aspartate [cytosol] + H+ [cytosol] + phosphate [cytosol]

572. glycine betaine diffusion extracellular to periplasm (GLYBtex)
   glycine betaine [extracellular space] <=> glycine betaine [periplasm]

573. Glycine betaine transport via ABC system, periplasmatic (GLYBabcpp)
   ATP [cytosol] + glycine betaine [periplasm] + H2O [cytosol] => ADP [cytosol] + glycine betaine [cytosol] + H+ [cytosol] + phosphate [cytosol]

574. Glycine betaine transport via proton symport, reversible, periplasmatic (GLYBt2rpp)
   glycine betaine [periplasm] + H+ [periplasm] <=> glycine betaine [cytosol] + H+ [cytosol]

575. Glycerol 3-phosphate diffusion extracellular to periplasm (GLYC3Ptex)
   Glycerol 3-phosphate [extracellular space] <=> Glycerol 3-phosphate [periplasm]

576. sn-Glycerol 3-phosphate transport via ABC system, periplasmatic (GLYC3Pabcpp), EC 3.6.3.20
   ATP [cytosol] + Glycerol 3-phosphate [periplasm] + H2O [cytosol] => ADP [cytosol] + Glycerol 3-phosphate [cytosol] + H+ [cytosol] + phosphate [cytosol]

577. glycolate diffusion extracellular to periplasm (GLYCLTtex)
   glycolate [extracellular space] <=> glycolate [periplasm]

578. glycolate transport via proton symport, reversible, periplasmatic (GLYCLTt2rpp)
   glycolate [periplasm] + H+ [periplasm] <=> glycolate [cytosol] + H+ [cytosol]

579. Gly-Cys diffusion extracellular to periplasm (GLYCYStex)
   Gly-Cys [extracellular space] <=> Gly-Cys [periplasm]

580. Gly-Cys ABC transporter, periplasmatic (GLYCYSabcpp)
   ATP [cytosol] + Gly-Cys [periplasm] + H2O [cytosol] => ADP [cytosol] + Gly-Cys [cytosol] + H+ [cytosol] + phosphate [cytosol]

581. Glycerol diffusion extracellular to periplasm (GLYCtex)
   Glycerol [extracellular space] <=> Glycerol [periplasm]

582. Glycerol Transport via Channel, periplasmatic (GLYCtpp)
   Glycerol [cytosol] <=> Glycerol [periplasm]

583. Glycyl-L-glutamine diffusion extracellular to periplasm (GLYGLNtex)
   Glycyl-L-glutamine [extracellular space] <=> Glycyl-L-glutamine [periplasm]

584. Glycyl-L-glutamine transport via ABC system, periplasmatic (GLYGLNabcpp)
   ATP [cytosol] + Glycyl-L-glutamine [periplasm] + H2O [cytosol] => ADP [cytosol] + Glycyl-L-glutamine [cytosol] + H+ [cytosol] + phosphate [cytosol]

585. Glycyl-L-glutamate diffusion extracellular to periplasm (GLYGLUtex)
   Glycyl-L-glutamate [extracellular space] <=> Glycyl-L-glutamate [periplasm]

586. Glycyl-L-glutamate transport via ABC system, periplasmatic (GLYGLUabcpp)
   ATP [cytosol] + Glycyl-L-glutamate [periplasm] + H2O [cytosol] => ADP [cytosol] + Glycyl-L-glutamate [cytosol] + H+ [cytosol] + phosphate [cytosol]

587. Glycylleucine diffusion extracellular to periplasm (GLYLEUtex)
   Glycylleucine [extracellular space] <=> Glycylleucine [periplasm]

588. Transport of Glycylleucine by the Apical Pept1 Amino Acid Transporters, periplasmatic (GLYLEUPEPT1tcpp)
   Glycylleucine [periplasm] + H+ [periplasm] => Glycylleucine [cytosol] + H+ [cytosol]

589. Glycyl-L-methionine diffusion extracellular to periplasm (GLYMETtex)
   Glycyl-L-methionine [extracellular space] <=> Glycyl-L-methionine [periplasm]

590. Glycyl-L-methionine transport via ABC system, periplasmatic (GLYMETabcpp)
   ATP [cytosol] + Glycyl-L-methionine [periplasm] + H2O [cytosol] => ADP [cytosol] + Glycyl-L-methionine [cytosol] + H+ [cytosol] + phosphate [cytosol]

591. Glycylphenylalanine diffusion extracellular to periplasm (GLYPHEtex)
   Glycylphenylalanine [extracellular space] <=> Glycylphenylalanine [periplasm]

592. Glycyl-L-phenylalanine transport via ABC system, periplasmatic (GLYPHEabcpp)
   ATP [cytosol] + Glycylphenylalanine [periplasm] + H2O [cytosol] => ADP [cytosol] + Glycylphenylalanine [cytosol] + H+ [cytosol] + phosphate [cytosol]

593. Glycylproline diffusion extracellular to periplasm (GLYPROtex)
   Glycylproline [extracellular space] <=> Glycylproline [periplasm]

594. Glycyl-L-proline transport via ABC system, periplasmatic (GLYPROabcpp)
   ATP [cytosol] + Glycylproline [periplasm] + H2O [cytosol] => ADP [cytosol] + Glycylproline [cytosol] + H+ [cytosol] + phosphate [cytosol]

595. Glycyl-L-tyrosine diffusion extracellular to periplasm (GLYTYRtex)
   Glycyl-L-tyrosine [extracellular space] <=> Glycyl-L-tyrosine [periplasm]

596. Glycyl-L-tyrosine transport via ABC system, periplasmatic (GLYTYRabcpp)
   ATP [cytosol] + Glycyl-L-tyrosine [periplasm] + H2O [cytosol] => ADP [cytosol] + Glycyl-L-tyrosine [cytosol] + H+ [cytosol] + phosphate [cytosol]

597. Glycine diffusion extracellular to periplasm (GLYtex)
   Glycine [extracellular space] <=> Glycine [periplasm]

598. Glycine Reversible Transport via Proton Symport, periplasmatic (GLYt2rpp)
   Glycine [periplasm] + H+ [periplasm] <=> Glycine [cytosol] + H+ [cytosol]

599. Gemfibrozil 1-O-Beta-Glucuronide diffusion extracellular to periplasm (GMFL_GLCtex)
   Gemfibrozil 1-O-Beta-Glucuronide [extracellular space] <=> Gemfibrozil 1-O-Beta-Glucuronide [periplasm]

600. Glucuronate transport in via proton symport Gemfibrozil 1-O-Beta-Glucuronide, periplasmatic (GMFL_GLCt2pp)
   Gemfibrozil 1-O-Beta-Glucuronide [periplasm] + H+ [periplasm] => Gemfibrozil 1-O-Beta-Glucuronide [cytosol] + H+ [cytosol]

601. M3 Glucuronide diffusion extracellular to periplasm (GMFL_MIII_GLCtex)
   M3 Glucuronide [extracellular space] <=> M3 Glucuronide [periplasm]

602. Glucuronate transport in via proton symport M3 Glucuronide, periplasmatic (GMFL_MIII_GLCt2pp)
   M3 Glucuronide [periplasm] + H+ [periplasm] => M3 Glucuronide [cytosol] + H+ [cytosol]

603. beta-glucuronidase reaction product export Gemfibrozil M3 (Benzoic Acid Metabolite), periplasmatic (GMFL_MIIItepp)
   Gemfibrozil M3 (Benzoic Acid Metabolite) [cytosol] => Gemfibrozil M3 (Benzoic Acid Metabolite) [periplasm]

604. Gemfibrozil M3 (Benzoic Acid Metabolite) diffusion extracellular to periplasm (GMFL_MIIItex)
   Gemfibrozil M3 (Benzoic Acid Metabolite) [extracellular space] <=> Gemfibrozil M3 (Benzoic Acid Metabolite) [periplasm]

605. M2 Glucuronide diffusion extracellular to periplasm (GMFL_MII_GLCtex)
   M2 Glucuronide [extracellular space] <=> M2 Glucuronide [periplasm]

606. Glucuronate transport in via proton symport M2 Glucuronide, periplasmatic (GMFL_MII_GLCt2pp)
   M2 Glucuronide [periplasm] + H+ [periplasm] => M2 Glucuronide [cytosol] + H+ [cytosol]

607. beta-glucuronidase reaction product export Gemfibrozil M2 (Benzyl Alcohol Metabolite), periplasmatic (GMFL_MIItepp)
   Gemfibrozil M2 (Benzyl Alcohol Metabolite) [cytosol] => Gemfibrozil M2 (Benzyl Alcohol Metabolite) [periplasm]

608. Gemfibrozil M2 (Benzyl Alcohol Metabolite) diffusion extracellular to periplasm (GMFL_MIItex)
   Gemfibrozil M2 (Benzyl Alcohol Metabolite) [extracellular space] <=> Gemfibrozil M2 (Benzyl Alcohol Metabolite) [periplasm]

609. M1 Glucuronide diffusion extracellular to periplasm (GMFL_MI_GLCtex)
   M1 Glucuronide [extracellular space] <=> M1 Glucuronide [periplasm]

610. Glucuronate transport in via proton symport M1 Glucuronide, periplasmatic (GMFL_MI_GLCt2pp)
   M1 Glucuronide [periplasm] + H+ [periplasm] => M1 Glucuronide [cytosol] + H+ [cytosol]

611. beta-glucuronidase reaction product export Gemfibrozil M1 (4-Ring Hydroxylated Metabolite), periplasmatic (GMFL_MItepp)
   Gemfibrozil M1 (4-Ring Hydroxylated Metabolite) [cytosol] => Gemfibrozil M1 (4-Ring Hydroxylated Metabolite) [periplasm]

612. Gemfibrozil M1 (4-Ring Hydroxylated Metabolite) diffusion extracellular to periplasm (GMFL_MItex)
   Gemfibrozil M1 (4-Ring Hydroxylated Metabolite) [extracellular space] <=> Gemfibrozil M1 (4-Ring Hydroxylated Metabolite) [periplasm]

613. beta-glucuronidase reaction product export Gemfibrozil, periplasmatic (GMFLtepp)
   Gemfibrozil [cytosol] => Gemfibrozil [periplasm]

614. Gemfibrozil diffusion extracellular to periplasm (GMFLtex)
   Gemfibrozil [extracellular space] <=> Gemfibrozil [periplasm]

615. Guanosine diffusion extracellular to periplasm (GSNtex)
   Guanosine [extracellular space] <=> Guanosine [periplasm]

616. Guanosine Transport in via Proton Symport Reversible, periplasmatic (GSNt2rpp)
   Guanosine [periplasm] + H+ [periplasm] <=> Guanosine [cytosol] + H+ [cytosol]

617. glucuronide-thiomethyl-acetaminophen conjugate diffusion extracellular to periplasm (GTACMPtex)
   glucuronide-thiomethyl-acetaminophen conjugate [extracellular space] <=> glucuronide-thiomethyl-acetaminophen conjugate [periplasm]

618. Glucuronate transport in via proton symport glucuronide-thiomethyl-acetaminophen conjugate, periplasmatic (GTACMPt2pp)
   glucuronide-thiomethyl-acetaminophen conjugate [periplasm] + H+ [periplasm] => glucuronide-thiomethyl-acetaminophen conjugate [cytosol] + H+ [cytosol]

619. Water diffusion extracellular to periplasm (H2Otex)
   H2O [extracellular space] <=> H2O [periplasm]

620. H2O Transport via Diffusion, periplasmatic (H2Otpp)
   H2O [periplasm] <=> H2O [cytosol]

621. hydrogen transport, periplasmatic (H2tdpp)
   Hydrogen [cytosol] <=> Hydrogen [periplasm]

622. Hydrogen diffusion extracellular to periplasm (H2tex)
   Hydrogen [extracellular space] <=> Hydrogen [periplasm]

623. Hexadecanoate (n-C16:0) diffusion extracellular to periplasm (HDCAtex)
   Hexadecanoate (n-C16:0) [extracellular space] <=> Hexadecanoate (n-C16:0) [periplasm]

624. Hexadecanoate transport via proton symport, periplasmatic (HDCAt2pp)
   H+ [periplasm] + Hexadecanoate (n-C16:0) [periplasm] => H+ [cytosol] + Hexadecanoate (n-C16:0) [cytosol]

625. hexanesulfonate diffusion extracellular to periplasm (HEXStex)
   hexanesulfonate [extracellular space] <=> hexanesulfonate [periplasm]

626. hexanesulfonate transport via ABC system, periplasmatic (HEXSabcpp)
   ATP [cytosol] + H2O [cytosol] + hexanesulfonate [periplasm] => ADP [cytosol] + H+ [cytosol] + hexanesulfonate [cytosol] + phosphate [cytosol]

627. Mercury (Hg+2) ABC transporter, periplasmatic (HG2abcpp)
   ATP [cytosol] + H2O [cytosol] + Hg2+ [cytosol] => ADP [cytosol] + H+ [cytosol] + Hg2+ [periplasm] + phosphate [cytosol]

628. Hg2+ diffusion extracellular to periplasm (HG2tex)
   Hg2+ [extracellular space] <=> Hg2+ [periplasm]

629. L-histidine diffusion extracellular to periplasm (HIS_Ltex)
   L-histidine [extracellular space] <=> L-histidine [periplasm]

630. Transport of L-Histidine by Y+ Transporter, periplasmatic (HISCAT1pp)
   L-histidine [cytosol] <=> L-histidine [periplasm]

631. L-histidine transport via ABC system, periplasmatic (HISabcpp), EC 3.6.3.21
   ATP [cytosol] + H2O [cytosol] + L-histidine [periplasm] => ADP [cytosol] + H+ [cytosol] + L-histidine [cytosol] + phosphate [cytosol]

632. L histidine transport in via proton symport, periplasmatic (HISt2pp)
   H+ [periplasm] + L-histidine [periplasm] => H+ [cytosol] + L-histidine [cytosol]

633. Hesperetin 3,7-Diglucuronide diffusion extracellular to periplasm (HST_37_DIGLCtex)
   Hesperetin 3,7-Diglucuronide [extracellular space] <=> Hesperetin 3,7-Diglucuronide [periplasm]

634. Glucuronate transport in via proton symport Hesperetin 3 7-Diglucuronide, periplasmatic (HST_37_DIGLCt2pp)
   H+ [periplasm] + Hesperetin 3,7-Diglucuronide [periplasm] => H+ [cytosol] + Hesperetin 3,7-Diglucuronide [cytosol]

635. Hesperetin 3-O-Glucuronide 7-Sulfate diffusion extracellular to periplasm (HST_3GLC_7Stex)
   Hesperetin 3-O-Glucuronide 7-Sulfate [extracellular space] <=> Hesperetin 3-O-Glucuronide 7-Sulfate [periplasm]

636. Glucuronate transport in via proton symport Hesperetin 3-O-Glucuronide 7-Sulfate, periplasmatic (HST_3GLC_7St2pp)
   H+ [periplasm] + Hesperetin 3-O-Glucuronide 7-Sulfate [periplasm] => H+ [cytosol] + Hesperetin 3-O-Glucuronide 7-Sulfate [cytosol]

637. Hesperetin 3-O-Glucuronide (Aglycone Of Hesperidin) diffusion extracellular to periplasm (HST_3_GLCtex)
   Hesperetin 3-O-Glucuronide (Aglycone Of Hesperidin) [extracellular space] <=> Hesperetin 3-O-Glucuronide (Aglycone Of Hesperidin) [periplasm]

638. Glucuronate transport in via proton symport Hesperetin 3-O-Glucuronide (Aglycone Of Hesperidin), periplasmatic (HST_3_GLCt2pp)
   H+ [periplasm] + Hesperetin 3-O-Glucuronide (Aglycone Of Hesperidin) [periplasm] => H+ [cytosol] + Hesperetin 3-O-Glucuronide (Aglycone Of Hesperidin) [cytosol]

639. beta-glucuronidase reaction product export Hesperetin 3-O-Glucuronide (Aglycone Of Hesperidin), periplasmatic (HST_3_GLCtepp)
   Hesperetin 3-O-Glucuronide (Aglycone Of Hesperidin) [cytosol] => Hesperetin 3-O-Glucuronide (Aglycone Of Hesperidin) [periplasm]

640. beta-glucuronidase reaction product export Hesperetin 3-O-Sulfate, periplasmatic (HST_3_Stepp)
   Hesperetin 3-O-Sulfate [cytosol] => Hesperetin 3-O-Sulfate [periplasm]

641. Hesperetin 3-O-Sulfate diffusion extracellular to periplasm (HST_3_Stex)
   Hesperetin 3-O-Sulfate [extracellular space] <=> Hesperetin 3-O-Sulfate [periplasm]

642. Hesperetin 7-O-Glucuronide 3-Sulfate diffusion extracellular to periplasm (HST_7GLC_3Stex)
   Hesperetin 7-O-Glucuronide 3-Sulfate [extracellular space] <=> Hesperetin 7-O-Glucuronide 3-Sulfate [periplasm]

643. Glucuronate transport in via proton symport Hesperetin 7-O-Glucuronide 3-Sulfate, periplasmatic (HST_7GLC_3St2pp)
   H+ [periplasm] + Hesperetin 7-O-Glucuronide 3-Sulfate [periplasm] => H+ [cytosol] + Hesperetin 7-O-Glucuronide 3-Sulfate [cytosol]

644. Hesperetin 7-O-Glucuronide (Aglycone Of Hesperidin) diffusion extracellular to periplasm (HST_7_GLCtex)
   Hesperetin 7-O-Glucuronide (Aglycone Of Hesperidin) [extracellular space] <=> Hesperetin 7-O-Glucuronide (Aglycone Of Hesperidin) [periplasm]

645. Glucuronate transport in via proton symport Hesperetin 7-O-Glucuronide (Aglycone Of Hesperidin), periplasmatic (HST_7_GLCt2pp)
   H+ [periplasm] + Hesperetin 7-O-Glucuronide (Aglycone Of Hesperidin) [periplasm] => H+ [cytosol] + Hesperetin 7-O-Glucuronide (Aglycone Of Hesperidin) [cytosol]

646. beta-glucuronidase reaction product export Hesperetin 7-O-Glucuronide (Aglycone Of Hesperidin), periplasmatic (HST_7_GLCtepp)
   Hesperetin 7-O-Glucuronide (Aglycone Of Hesperidin) [cytosol] => Hesperetin 7-O-Glucuronide (Aglycone Of Hesperidin) [periplasm]

647. beta-glucuronidase reaction product export Hesperetin 7-O-Sulfate, periplasmatic (HST_7_Stepp)
   Hesperetin 7-O-Sulfate [cytosol] => Hesperetin 7-O-Sulfate [periplasm]

648. Hesperetin 7-O-Sulfate diffusion extracellular to periplasm (HST_7_Stex)
   Hesperetin 7-O-Sulfate [extracellular space] <=> Hesperetin 7-O-Sulfate [periplasm]

649. beta-glucuronidase reaction product export Hesperetin, periplasmatic (HSTtepp)
   Hesperetin [cytosol] => Hesperetin [periplasm]

650. Hesperetin diffusion extracellular to periplasm (HSTtex)
   Hesperetin [extracellular space] <=> Hesperetin [periplasm]

651. Hypoxanthine diffusion extracellular to periplasm (HXANtex)
   Hypoxanthine [extracellular space] <=> Hypoxanthine [periplasm]

652. Hypoxanthine transport irreversible, periplasmatic (HYXNtipp)
   Hypoxanthine [periplasm] => Hypoxanthine [cytosol]

653. proton diffusion extracellular to periplasm (Htex)
   H+ [extracellular space] <=> H+ [periplasm]

654. ibuprofen acyl glucuronide diffusion extracellular to periplasm (IBUPGLUCtex)
   ibuprofen acyl glucuronide [extracellular space] <=> ibuprofen acyl glucuronide [periplasm]

655. Glucuronate transport in via proton symport ibuprofen acyl glucuronide, periplasmatic (IBUPGLUCt2pp)
   H+ [periplasm] + ibuprofen acyl glucuronide [periplasm] => H+ [cytosol] + ibuprofen acyl glucuronide [cytosol]

656. beta-glucuronidase reaction product export ibuprofen-S, periplasmatic (IBUP_Stepp)
   ibuprofen-S [cytosol] => ibuprofen-S [periplasm]

657. ibuprofen-S diffusion extracellular to periplasm (IBUP_Stex)
   ibuprofen-S [extracellular space] <=> ibuprofen-S [periplasm]

658. L-Idonate diffusion extracellular to periplasm (IDON_Ltex)
   L-Idonate [extracellular space] <=> L-Idonate [periplasm]

659. L-idonate transport via proton symport, reversible, periplasmatic (IDONt2rpp), EC 3.6.3
   H+ [periplasm] + L-Idonate [periplasm] <=> H+ [cytosol] + L-Idonate [cytosol]

660. L-isoleucine diffusion extracellular to periplasm (ILE_Ltex)
   L-isoleucine [extracellular space] <=> L-isoleucine [periplasm]

661. L-isoleucine transport via ABC system, periplasmatic (ILEabcpp)
   ATP [cytosol] + H2O [cytosol] + L-isoleucine [periplasm] => ADP [cytosol] + H+ [cytosol] + L-isoleucine [cytosol] + phosphate [cytosol]

662. L-isoleucine reversible transport via proton symport, periplasmatic (ILEt2rpp)
   H+ [periplasm] + L-isoleucine [periplasm] <=> H+ [cytosol] + L-isoleucine [cytosol]

663. Indomethacin Glucuronide diffusion extracellular to periplasm (IMN_GLCtex)
   Indomethacin Glucuronide [extracellular space] <=> Indomethacin Glucuronide [periplasm]

664. Glucuronate transport in via proton symport Indomethacin Glucuronide, periplasmatic (IMN_GLCt2pp)
   H+ [periplasm] + Indomethacin Glucuronide [periplasm] => H+ [cytosol] + Indomethacin Glucuronide [cytosol]

665. beta-glucuronidase reaction product export Indomethacin, periplasmatic (IMNtepp)
   Indomethacin [cytosol] => Indomethacin [periplasm]

666. Indomethacin diffusion extracellular to periplasm (IMNtex)
   Indomethacin [extracellular space] <=> Indomethacin [periplasm]

667. indole-3-acetate diffusion extracellular to periplasm (IND3ACtex)
   indole-3-acetate [extracellular space] <=> indole-3-acetate [periplasm]

668. Indole-3-acetate transport in via proton symport reversible, periplasmatic (IND3ACt2rpp)
   H+ [periplasm] + indole-3-acetate [periplasm] <=> H+ [cytosol] + indole-3-acetate [cytosol]

669. Indole diffusion extracellular to periplasm (INDOLEtex)
   Indole [extracellular space] <=> Indole [periplasm]

670. Indole transport via proton symport, reversible, periplasmatic (INDOLEt2rpp)
   H+ [periplasm] + Indole [periplasm] <=> H+ [cytosol] + Indole [cytosol]

671. Inosine diffusion extracellular to periplasm (INStex)
   Inosine [extracellular space] <=> Inosine [periplasm]

672. Inosine Transport in via Proton Symport, Reversible, periplasmatic (INSt2pp)
   H+ [periplasm] + Inosine [periplasm] <=> H+ [cytosol] + Inosine [cytosol]

673. Indanyl Glucuronide M1 diffusion extracellular to periplasm (INV_M1tex)
   Indanyl Glucuronide M1 [extracellular space] <=> Indanyl Glucuronide M1 [periplasm]

674. Glucuronate transport in via proton symport Indanyl Glucuronide M1, periplasmatic (INV_M1t2pp)
   H+ [periplasm] + Indanyl Glucuronide M1 [periplasm] => H+ [cytosol] + Indanyl Glucuronide M1 [cytosol]

675. beta-glucuronidase reaction product export Indinavir, periplasmatic (INVtepp)
   Indinavir [cytosol] => Indinavir [periplasm]

676. Indinavir diffusion extracellular to periplasm (INVtex)
   Indinavir [extracellular space] <=> Indinavir [periplasm]

677. Isethionic acid diffusion extracellular to periplasm (ISETACtex)
   Isethionic acid [extracellular space] <=> Isethionic acid [periplasm]

678. isethionate transport via ABC system, periplasmatic (ISETACabcpp)
   ATP [cytosol] + H2O [cytosol] + Isethionic acid [periplasm] => ADP [cytosol] + H+ [cytosol] + Isethionic acid [cytosol] + phosphate [cytosol]

679. Isoniazid diffusion extracellular to periplasm (ISNZDtex)
   Isoniazid [extracellular space] <=> Isoniazid [periplasm]

680. Isoniazid permease, periplasmatic (ISNZDppp)
   Isoniazid [periplasm] <=> Isoniazid [cytosol]

681. Isosorbide 5-Mononitrate 2-Beta-D-Glucuronide diffusion extracellular to periplasm (ISOSORBIDE_5MN_GLCtex)
   Isosorbide 5-Mononitrate 2-Beta-D-Glucuronide [extracellular space] <=> Isosorbide 5-Mononitrate 2-Beta-D-Glucuronide [periplasm]

682. Glucuronate transport in via proton symport Isosorbide 5-Mononitrate 2-Beta-D-Glucuronide, periplasmatic (ISOSORBIDE_5MN_GLCt2pp)
   H+ [periplasm] + Isosorbide 5-Mononitrate 2-Beta-D-Glucuronide [periplasm] => H+ [cytosol] + Isosorbide 5-Mononitrate 2-Beta-D-Glucuronide [cytosol]

683. beta-glucuronidase reaction product export Isosorbide 5-Mononitrate, periplasmatic (ISOSORBIDE_5MNtepp)
   Isosorbide 5-Mononitrate [cytosol] => Isosorbide 5-Mononitrate [periplasm]

684. Isosorbide 5-Mononitrate  diffusion extracellular to periplasm (ISOSORBIDE_5MNtex)
   Isosorbide 5-Mononitrate [extracellular space] <=> Isosorbide 5-Mononitrate [periplasm]

685. Ketoprofen Glucuronide diffusion extracellular to periplasm (KPROFEN_GLCtex)
   Ketoprofen Glucuronide [extracellular space] <=> Ketoprofen Glucuronide [periplasm]

686. Glucuronate transport in via proton symport Ketoprofen Glucuronide, periplasmatic (KPROFEN_GLCt2pp)
   H+ [periplasm] + Ketoprofen Glucuronide [periplasm] => H+ [cytosol] + Ketoprofen Glucuronide [cytosol]

687. beta-glucuronidase reaction product export Ketoprofen (2-(3-Benzoylphenyl)Propionic Acid), periplasmatic (KPROFENtepp)
   Ketoprofen (2-(3-Benzoylphenyl)Propionic Acid) [cytosol] => Ketoprofen (2-(3-Benzoylphenyl)Propionic Acid) [periplasm]

688. Ketoprofen (2-(3-Benzoylphenyl)Propionic Acid) diffusion extracellular to periplasm (KPROFENtex)
   Ketoprofen (2-(3-Benzoylphenyl)Propionic Acid) [extracellular space] <=> Ketoprofen (2-(3-Benzoylphenyl)Propionic Acid) [periplasm]

689. potassium diffusion extracellular to periplasm (Ktex)
   potassium [extracellular space] <=> potassium [periplasm]

690. potassium transport via uniport reversible (facilitated diffusion), periplasmatic (Kt1rpp)
   potassium [periplasm] <=> potassium [cytosol]

691. potassium proton antiporter irreversible, periplasmatic (Kt3pp)
   H+ [periplasm] + potassium [cytosol] => H+ [cytosol] + potassium [periplasm]

692. Lactulose diffusion extracellular to periplasm (LACTLtex)
   Lactulose [extracellular space] <=> Lactulose [periplasm]

693. Lactulose transport via proton symport, periplasmatic (LACTLtpp)
   H+ [periplasm] + Lactulose [periplasm] <=> H+ [cytosol] + Lactulose [cytosol]

694. D-lactate diffusion extracellular to periplasm (LAC_Dtex)
   D-lactate [extracellular space] <=> D-lactate [periplasm]

695. D-Lactate Transport via Proton Symport, periplasmatic (D_LACt2pp)
   H+ [periplasm] + D-lactate [periplasm] <=> H+ [cytosol] + D-lactate [cytosol]

696. L-lactate diffusion extracellular to periplasm (LAC_Ltex)
   L-lactate [extracellular space] <=> L-lactate [periplasm]

697. L-Lactate Reversible Transport via Proton Symport, periplasmatic (L_LACt2rpp)
   H+ [periplasm] + L-lactate [periplasm] <=> H+ [cytosol] + L-lactate [cytosol]

698. Lactose diffusion extracellular to periplasm (LCTStex)
   Lactose [extracellular space] <=> Lactose [periplasm]

699. lactose transport via ABC system (import), periplasmatic (LCTSabcpp)
   ATP [cytosol] + H2O [cytosol] + Lactose [periplasm] => ADP [cytosol] + H+ [cytosol] + Lactose [cytosol] + phosphate [cytosol]

700. Lactose transport via proton symport, periplasmatic (LCTStpp)
   H+ [periplasm] + Lactose [periplasm] <=> H+ [cytosol] + Lactose [cytosol]

701. L-cysteate(1-) diffusion extracellular to periplasm (LCYSTtex)
   L-cysteate(1-) [extracellular space] <=> L-cysteate(1-) [periplasm]

702. L-cysteate transport via ABC system, periplasmatic (LCYSTabcpp)
   L-cysteate(1-) [periplasm] + ATP [cytosol] + H2O [cytosol] => L-cysteate(1-) [cytosol] + ADP [cytosol] + H+ [cytosol] + phosphate [cytosol]

703. L-leucine diffusion extracellular to periplasm (LEU_Ltex)
   L-leucine [extracellular space] <=> L-leucine [periplasm]

704. L-leucine transport via ABC system, periplasmatic (LEUabcpp)
   ATP [cytosol] + H2O [cytosol] + L-leucine [periplasm] => ADP [cytosol] + H+ [cytosol] + L-leucine [cytosol] + phosphate [cytosol]

705. L-leucine reversible transport via proton symport, periplasmatic (LEUt2rpp)
   H+ [periplasm] + L-leucine [periplasm] <=> H+ [cytosol] + L-leucine [cytosol]

706. beta-glucuronidase reaction product export Losartan-E3174/ losartan-M6, periplasmatic (LST4EXPtepp)
   Losartan-E3174/ losartan-M6 [cytosol] => Losartan-E3174/ losartan-M6 [periplasm]

707. Losartan-E3174/ losartan-M6 diffusion extracellular to periplasm (LST4EXPtex)
   Losartan-E3174/ losartan-M6 [extracellular space] <=> Losartan-E3174/ losartan-M6 [periplasm]

708. Losartan-N1-glucuronide diffusion extracellular to periplasm (LSTN1GLUCtex)
   Losartan-N1-glucuronide [extracellular space] <=> Losartan-N1-glucuronide [periplasm]

709. Glucuronate transport in via proton symport Losartan-N1-glucuronide, periplasmatic (LSTN1GLUCt2pp)
   H+ [periplasm] + Losartan-N1-glucuronide [periplasm] => H+ [cytosol] + Losartan-N1-glucuronide [cytosol]

710. Losartan-M4 (glucuronide derivative) diffusion extracellular to periplasm (LSTNM4tex)
   Losartan-M4 (glucuronide derivative) [extracellular space] <=> Losartan-M4 (glucuronide derivative) [periplasm]

711. Glucuronate transport in via proton symport Losartan-M4 (glucuronide derivative), periplasmatic (LSTNM4t2pp)
   H+ [periplasm] + Losartan-M4 (glucuronide derivative) [periplasm] => H+ [cytosol] + Losartan-M4 (glucuronide derivative) [cytosol]

712. Losartan-N2-glucuronide / Losartan-M7 diffusion extracellular to periplasm (LSTNM7tex)
   Losartan-N2-glucuronide / Losartan-M7 [extracellular space] <=> Losartan-N2-glucuronide / Losartan-M7 [periplasm]

713. Glucuronate transport in via proton symport Losartan-N2-glucuronide / Losartan-M7, periplasmatic (LSTNM7t2pp)
   H+ [periplasm] + Losartan-N2-glucuronide / Losartan-M7 [periplasm] => H+ [cytosol] + Losartan-N2-glucuronide / Losartan-M7 [cytosol]

714. beta-glucuronidase reaction product export Losartan, periplasmatic (LSTNtepp)
   Losartan [cytosol] => Losartan [periplasm]

715. Losartan diffusion extracellular to periplasm (LSTNtex)
   Losartan [extracellular space] <=> Losartan [periplasm]

716. Maltohexaose diffusion extracellular to periplasm (MALTHXtex)
   Maltohexaose [extracellular space] <=> Maltohexaose [periplasm]

717. maltohexaose transport via ABC system, periplasmatic (MALTHXabcpp)
   ATP [cytosol] + H2O [cytosol] + Maltohexaose [periplasm] => ADP [cytosol] + H+ [cytosol] + Maltohexaose [cytosol] + phosphate [cytosol]

718. maltotriose diffusion extracellular to periplasm (MALTTRtex)
   maltotriose [extracellular space] <=> maltotriose [periplasm]

719. Maltotriose transport via ABC system, periplasmatic (MALTTRabcpp), EC 3.6.3
   ATP [cytosol] + H2O [cytosol] + maltotriose [periplasm] => ADP [cytosol] + H+ [cytosol] + maltotriose [cytosol] + phosphate [cytosol]

720. Maltose diffusion extracellular to periplasm (MALTtex)
   Maltose [extracellular space] <=> Maltose [periplasm]

721. maltose transport via ABC system, periplasmatic (MALTabcpp), EC 3.6.3.19
   ATP [cytosol] + H2O [cytosol] + Maltose [periplasm] => ADP [cytosol] + H+ [cytosol] + Maltose [cytosol] + phosphate [cytosol]

722. maltose transport via PEP:Pyr PTS, periplasmatic (MALTptspp)
   Maltose [periplasm] + Phosphoenolpyruvate [cytosol] => Maltose 6-phosphate [cytosol] + Pyruvate [cytosol]

723. (S)-malate(2-) diffusion extracellular to periplasm (MAL_Ltex)
   L-malate [extracellular space] <=> L-malate [periplasm]

724. Malate transport via proton symport (2 H), periplasmatic (MALt2_2pp)
   2 H+ [periplasm] + L-malate [periplasm] => 2 H+ [cytosol] + L-malate [cytosol]

725. D-Mannose 6-phosphate diffusion extracellular to periplasm (MAN6Ptex)
   D-Mannose 6-phosphate [extracellular space] <=> D-Mannose 6-phosphate [periplasm]

726. Mannose-6-phosphate transport via phosphate antiport, periplasmatic (MAN6Pt6_2pp)
   D-Mannose 6-phosphate [periplasm] + 2 phosphate [cytosol] => D-Mannose 6-phosphate [cytosol] + 2 phosphate [periplasm]

727. mannotriose (beta-1,4) diffusion extracellular to periplasm (MANTRtex)
   mannotriose (beta-1,4) [extracellular space] <=> mannotriose (beta-1,4) [periplasm]

728. mannotriose transport via ABC transporter, periplasmatic (MANTRabcpp)
   ATP [cytosol] + H2O [cytosol] + mannotriose (beta-1,4) [periplasm] => ADP [cytosol] + H+ [cytosol] + mannotriose (beta-1,4) [cytosol] + phosphate [cytosol]

729. D-Mannose diffusion extracellular to periplasm (MANtex)
   D-Mannose [extracellular space] <=> D-Mannose [periplasm]

730. mannose transport via ABC transporter, periplasmatic (MANabcpp)
   ATP [cytosol] + H2O [cytosol] + D-Mannose [periplasm] => ADP [cytosol] + H+ [cytosol] + D-Mannose [cytosol] + phosphate [cytosol]

731. D-mannose transport via PEP:Pyr PTS, periplasmatic (MANptspp)
   D-Mannose [periplasm] + Phosphoenolpyruvate [cytosol] => D-Mannose 6-phosphate [cytosol] + Pyruvate [cytosol]

732. Midazolam-Glucuronide diffusion extracellular to periplasm (MDZGLCtex)
   Midazolam-Glucuronide [extracellular space] <=> Midazolam-Glucuronide [periplasm]

733. Glucuronate transport in via proton symport Midazolam-glucuronide, periplasmatic (MDZGLCt2pp)
   H+ [periplasm] + Midazolam-Glucuronide [periplasm] => H+ [cytosol] + Midazolam-Glucuronide [cytosol]

734. Midazolam Glucuronide diffusion extracellular to periplasm (MDZ_GLCtex)
   Midazolam Glucuronide [extracellular space] <=> Midazolam Glucuronide [periplasm]

735. Glucuronate transport in via proton symport Midazolam Glucuronide, periplasmatic (MDZ_GLCt2pp)
   H+ [periplasm] + Midazolam Glucuronide [periplasm] => H+ [cytosol] + Midazolam Glucuronide [cytosol]

736. beta-glucuronidase reaction product export Midazolam, periplasmatic (MDZtepp)
   Midazolam [cytosol] => Midazolam [periplasm]

737. Midazolam diffusion extracellular to periplasm (MDZtex)
   Midazolam [extracellular space] <=> Midazolam [periplasm]

738. Melibiose diffusion extracellular to periplasm (MELIBtex)
   Melibiose [extracellular space] <=> Melibiose [periplasm]

739. Melibiose transport in via symport, reversible, periplasmatic (MELIBt2rpp)
   H+ [periplasm] + Melibiose [periplasm] <=> H+ [cytosol] + Melibiose [cytosol]

740. methanol diffusion extracellular to periplasm (MEOHtex)
   methanol [extracellular space] <=> methanol [periplasm]

741. Methanol Diffusion, periplasmatic (MEOHt2pp)
   methanol [periplasm] <=> methanol [cytosol]

742. L-methionyl-L-alanine diffusion extracellular to periplasm (METALAtex)
   L-methionyl-L-alanine [extracellular space] <=> L-methionyl-L-alanine [periplasm]

743. L-methionyl-L-alanine transport via ABC system, periplasmatic (METALAabcpp)
   ATP [cytosol] + H2O [cytosol] + L-methionyl-L-alanine [periplasm] => ADP [cytosol] + H+ [cytosol] + L-methionyl-L-alanine [cytosol] + phosphate [cytosol]

744. L-methionine-R-sulfoxide diffusion extracellular to periplasm (METSOX_R_Ltex)
   L-methionine-R-sulfoxide [extracellular space] <=> L-methionine-R-sulfoxide [periplasm]

745. L-methionine R-oxide transport via ABC system, periplasmatic (METSOX2abcpp)
   ATP [cytosol] + H2O [cytosol] + L-methionine-R-sulfoxide [periplasm] => ADP [cytosol] + H+ [cytosol] + L-methionine-R-sulfoxide [cytosol] + phosphate [cytosol]

746. L-Methionine Sulfoxide diffusion extracellular to periplasm (METSOX_S_Ltex)
   L-Methionine Sulfoxide [extracellular space] <=> L-Methionine Sulfoxide [periplasm]

747. L-methionine S-oxide transport via ABC system, periplasmatic (METSOX1abcpp)
   ATP [cytosol] + H2O [cytosol] + L-Methionine Sulfoxide [periplasm] => ADP [cytosol] + H+ [cytosol] + L-Methionine Sulfoxide [cytosol] + phosphate [cytosol]

748. D-Methionine diffusion extracellular to periplasm (MET_Dtex)
   D-Methionine [extracellular space] <=> D-Methionine [periplasm]

749. D-methionine transport via ABC system, periplasmatic (METDabcpp)
   ATP [cytosol] + H2O [cytosol] + D-Methionine [periplasm] => ADP [cytosol] + H+ [cytosol] + D-Methionine [cytosol] + phosphate [cytosol]

750. L-methionine diffusion extracellular to periplasm (MET_Ltex)
   L-methionine [extracellular space] <=> L-methionine [periplasm]

751. L-methionine transport via ABC system, periplasmatic (METabcpp)
   ATP [cytosol] + H2O [cytosol] + L-methionine [periplasm] => ADP [cytosol] + H+ [cytosol] + L-methionine [cytosol] + phosphate [cytosol]

752. magnesium diffusion extracellular to periplasm (MG2tex)
   magnesium [extracellular space] <=> magnesium [periplasm]

753. magnesium transport via ABC system, periplasmatic (MG2abcpp)
   ATP [cytosol] + H2O [cytosol] + magnesium [periplasm] => ADP [cytosol] + H+ [cytosol] + magnesium [cytosol] + phosphate [cytosol]

754. magnesium transport in/out via permease (no H+), periplasmatic (MGt5pp)
   magnesium [cytosol] <=> magnesium [periplasm]

755. Misonidazole Glucuronide diffusion extracellular to periplasm (MISO_GLCtex)
   Misonidazole Glucuronide [extracellular space] <=> Misonidazole Glucuronide [periplasm]

756. Glucuronate transport in via proton symport Misonidazole Glucuronide, periplasmatic (MISO_GLCt2pp)
   H+ [periplasm] + Misonidazole Glucuronide [periplasm] => H+ [cytosol] + Misonidazole Glucuronide [cytosol]

757. beta-glucuronidase reaction product export Misonidazole, periplasmatic (MISOtepp)
   Misonidazole [cytosol] => Misonidazole [periplasm]

758. Misonidazole diffusion extracellular to periplasm (MISOtex)
   Misonidazole [extracellular space] <=> Misonidazole [periplasm]

759. Menaquinone Secretion/ Uptake (Menaquinone 8), periplasmatic (MK8tpp)
   Menaquinone 8 [cytosol] <=> Menaquinone 8 [periplasm]

760. Menaquinone 8 diffusion extracellular to periplasm (MQN8tex)
   Menaquinone 8 [extracellular space] <=> Menaquinone 8 [periplasm]

761. Mn2+ diffusion extracellular to periplasm (MN2tex)
   Mn2+ [extracellular space] <=> Mn2+ [periplasm]

762. manganese transport via ABC system, periplasmatic (MNabcpp)
   ATP [cytosol] + H2O [cytosol] + Mn2+ [periplasm] => ADP [cytosol] + H+ [cytosol] + Mn2+ [cytosol] + phosphate [cytosol]

763. manganese transport in via proton symport, periplasmatic (MNt2pp)
   H+ [periplasm] + Mn2+ [periplasm] => H+ [cytosol] + Mn2+ [cytosol]

764. D-Mannitol diffusion extracellular to periplasm (MNLtex)
   D-Mannitol [extracellular space] <=> D-Mannitol [periplasm]